One subsystem of Chryseobacterium_0 (cgj-tang/MAMBO_MCMC_run), a genome-scale metabolic model of an organism or community that the file does not name: 3 reactions and 10 genes.
The model file names no subsystems; reactions are grouped by the subsystem or pathway that their identifiers have in BiGG, VMH, KEGG or MetaCyc, so a group may be only a fragment of its pathway.

1. (S)-3-Hydroxybutanoyl-CoA:NAD+ oxidoreductase, EC 1.1.1.211, 1.1.1.35
   NAD + (S)-3-Hydroxybutyryl-CoA <-> NADH + H+ + Acetoacetyl-CoA  (cytosol_0)
   Genes: ((kb|g.1984.peg.2519) or (kb|g.1984.peg.5043)) and (kb|g.1984.peg.2519)

2. Acetyl-CoA:acetyl-CoA C-acetyltransferase, EC 2.3.1.9
   2 Acetyl-CoA <-> CoA + Acetoacetyl-CoA  (cytosol_0)
   Genes: ((kb|g.1984.peg.3870) or (kb|g.1984.peg.4026) or (kb|g.1984.peg.2781)) or ((kb|g.1984.peg.3870) or (kb|g.1984.peg.4026) or (kb|g.1984.peg.2781) or (kb|g.1984.peg.2296) or (kb|g.1984.peg.438))

3. (S)-3-Hydroxybutanoyl-CoA hydro-lyase, EC 4.2.1.-, 4.2.1.17, 4.2.1.55
   (S)-3-Hydroxybutyryl-CoA <-> H2O + Crotonyl-CoA  (cytosol_0)
   Genes: (kb|g.1984.peg.4193) or (kb|g.1984.peg.4624) or (kb|g.1984.peg.4650)

Subsystem: Fatty Acid Degradation